Transport reactions in Homo sapiens (part 1 of 21)
Subsystem of blankName (saracardoso/Metabolic_Models), a genome-scale metabolic model of Homo sapiens. It holds 4034 reactions and 586 genes.

1. MAR07294
   glucosyl-(alpha-D-mannosyl)6-beta-D-mannosyl-diacetylchitobiosyl-L-asparagine (protein) [endoplasmic reticulum] → glucosyl-(alpha-D-mannosyl)6-beta-D-mannosyl-diacetylchitobiosyl-L-asparagine (protein) [Golgi apparatus]
   MetaNetX MNXR99837

2. MAR07295
   (alpha-D-Glucosyl)3-(alpha-D-mannosyl)8-beta-D-mannosyl-diacetylchitobiosyl-L-asparagine (protein) [endoplasmic reticulum] → (alpha-D-Glucosyl)3-(alpha-D-mannosyl)8-beta-D-mannosyl-diacetylchitobiosyl-L-asparagine (protein) [Golgi apparatus]
   MetaNetX MNXR99853

3. MAR07296
   (alpha-D-Glucosyl)2-(alpha-D-mannosyl)8-beta-D-mannosyl-diacetylchitobiosyl-L-asparagine (protein) [endoplasmic reticulum] → (alpha-D-Glucosyl)2-(alpha-D-mannosyl)8-beta-D-mannosyl-diacetylchitobiosyl-L-asparagine (protein) [Golgi apparatus]
   MetaNetX MNXR99851

4. MAR07297
   (alpha-D-Glucosyl)-(alpha-D-mannosyl)8-beta-D-mannosyl-diacetylchitobiosyl-L-asparagine (protein) [endoplasmic reticulum] → (alpha-D-Glucosyl)-(alpha-D-mannosyl)8-beta-D-mannosyl-diacetylchitobiosyl-L-asparagine (protein) [Golgi apparatus]
   MetaNetX MNXR99840

5. MAR07298
   glucosyl-(alpha-D-mannosyl)7-beta-D-mannosyl-diacetylchitobiosyl-L-asparagine, isoform B (protein) [endoplasmic reticulum] → glucosyl-(alpha-D-mannosyl)7-beta-D-mannosyl-diacetylchitobiosyl-L-asparagine, isoform B (protein) [Golgi apparatus]
   MetaNetX MNXR99838

6. MAR07299
   glucosyl-(alpha-D-mannosyl)7-beta-D-mannosyl-diacetylchitobiosyl-L-asparagine, isoform C (protein) [endoplasmic reticulum] → glucosyl-(alpha-D-mannosyl)7-beta-D-mannosyl-diacetylchitobiosyl-L-asparagine, isoform C (protein) [Golgi apparatus]
   MetaNetX MNXR99839

7. MAR07300
   (alpha-D-mannosyl)7-beta-D-mannosyl-diacetylchitobiosyl-L-asparagine, isoform B (protein) [endoplasmic reticulum] → (alpha-D-mannosyl)7-beta-D-mannosyl-diacetylchitobiosyl-L-asparagine, isoform B (protein) [Golgi apparatus]
   MetaNetX MNXR101323

8. MAR02514
   (4Z,7Z,10Z,13Z,16Z,19Z)-docosahexaenoyl-CoA [cytosol] ⇌ (4Z,7Z,10Z,13Z,16Z,19Z)-docosahexaenoyl-CoA [peroxisome]

9. MAR02412
   (4Z,7Z,10Z,13Z,16Z)-docosapentaenoyl-CoA [cytosol] ⇌ (4Z,7Z,10Z,13Z,16Z)-docosapentaenoyl-CoA [peroxisome]

10. MAR03106
   acetyl-CoA [cytosol] ⇌ acetyl-CoA [peroxisome]

11. MAR03481
   phytanoyl-CoA [cytosol] ⇌ phytanoyl-CoA [peroxisome]
   Genes: SCP2

12. MAR03517
   4(R),8-dimethyl-nonanoyl-CoA [cytosol] ⇌ 4(R),8-dimethyl-nonanoyl-CoA [peroxisome]

13. MAR01619, EC 6.2.1.7
   3alpha,7alpha,12alpha-trihydroxy-5beta-cholestanate [cytosol] ⇌ 3alpha,7alpha,12alpha-trihydroxy-5beta-cholestanate [endoplasmic reticulum]
   Genes: SLC27A5 or SLC27A2
   Evidence: PMID 12543708
   MetaNetX MNXR104803

14. MAR01620, EC 6.2.1.7
   3alpha,7alpha,12alpha-trihydroxy-5beta-cholestanate [cytosol] ⇌ 3alpha,7alpha,12alpha-trihydroxy-5beta-cholestanate [mitochondria]
   Genes: SLC27A5 or SLC27A2
   Evidence: PMID 12543708
   KEGG R04507; MetaNetX MNXR105206, MNXR108935

15. Lipid, Flip-Flop Intracellular Transport (MAR01779), EC 2.3.1.21
   3alpha,7alpha,12alpha-trihydroxy-5beta-cholestanate [mitochondria] ⇌ 3alpha,7alpha,12alpha-trihydroxy-5beta-cholestanate [peroxisome]
   Evidence: PMID 12840657
   MetaNetX MNXR104803

16. MAR01623
   3alpha,7alpha,12alpha-trihydroxy-5beta-cholestanate [cytosol] ⇌ 3alpha,7alpha,12alpha-trihydroxy-5beta-cholestanate [peroxisome]

17. MAR01622
   3alpha,7alpha,12alpha-trihydroxy-5beta-cholestanate [cytosol] + ATP [cytosol] + H2O [cytosol] → 3alpha,7alpha,12alpha-trihydroxy-5beta-cholestanate [peroxisome] + ADP [cytosol] + H+ [cytosol] + Pi [cytosol]
   Genes: ABCD3
   Evidence: PMID 17173541
   MetaNetX MNXR106326

18. MAR01629, EC 1.14.13.95
   25(R)THCA-CoA [cytosol] ⇌ 25(R)THCA-CoA [peroxisome]
   Genes: CYP8B1
   Evidence: PMID 12543708
   MetaNetX MNXR125295

19. MAR01630, EC 1.14.13.95
   25(R)THCA-CoA [cytosol] ⇌ 25(R)THCA-CoA [mitochondria]
   Genes: CYP8B1
   Evidence: PMID 12543708
   MetaNetX MNXR125295

20. MAR01631, EC 1.14.13.95
   25(R)THCA-CoA [cytosol] ⇌ 25(R)THCA-CoA [endoplasmic reticulum]
   Genes: CYP8B1
   Evidence: PMID 12543708
   MetaNetX MNXR125295

21. Postulated Transport Reaction (MAR02285)
   25(R)THCA-CoA [endoplasmic reticulum] + ATP [endoplasmic reticulum] + H2O [endoplasmic reticulum] → 25(R)THCA-CoA [peroxisome] + ADP [endoplasmic reticulum] + H+ [endoplasmic reticulum] + Pi [endoplasmic reticulum]
   Evidence: PMID 12543708, 17034878
   MetaNetX MNXR105424

22. MAR01665, EC 6.2.1.7
   cholate [peroxisome] → cholate [cytosol]
   Genes: SLC27A5 or SLC27A2
   Evidence: PMID 12543708
   MetaNetX MNXR125298

23. MAR01850
   cholate [cytosol] ⇌ cholate [endoplasmic reticulum]
   Evidence: PMID 15975683
   MetaNetX MNXR105409

24. MAR08658
   ATP [cytosol] + cholate [cytosol] + H2O [cytosol] → ADP [cytosol] + cholate [extracellular] + H+ [cytosol] + Pi [cytosol]
   Genes: ABCB11 or ABCC3
   Rhea 50049, 50048; MetaNetX MNXR96698

25. MAR08659
   cholate [extracellular] + HCO3- [cytosol] → cholate [cytosol] + HCO3- [extracellular]
   Genes: SLCO1A2 or SLCO1B3 or SLCO1B1
   MetaNetX MNXR96695

26. MAR01898
   glutathionyl-leukotriene C4 [cytosol] + HCO3- [cytosol] + noradrenaline [extracellular] ⇌ glutathionyl-leukotriene C4 [extracellular] + HCO3- [extracellular] + noradrenaline [cytosol]
   Genes: SLC7A9 or SLCO1A2 or SLCO1B3
   Evidence: PMID 14579113
   MetaNetX MNXR106300

27. MAR01901
   glutathionyl-leukotriene C4 [cytosol] + HCO3- [cytosol] + serotonin [extracellular] ⇌ glutathionyl-leukotriene C4 [extracellular] + HCO3- [extracellular] + serotonin [cytosol]
   Genes: SLC7A9 or SLCO1A2 or SLCO1B3
   Evidence: PMID 14579113
   MetaNetX MNXR106303

28. MAR01904
   acetylcholine [extracellular] + glutathionyl-leukotriene C4 [cytosol] + HCO3- [cytosol] ⇌ acetylcholine [cytosol] + glutathionyl-leukotriene C4 [extracellular] + HCO3- [extracellular]
   Genes: SLC7A9 or SLCO1A2 or SLCO1B3
   Evidence: PMID 14579113
   MetaNetX MNXR106306

29. MAR01905
   acetylcholine [extracellular] + HCO3- [cytosol] + S-glutathionyl-2-4-dinitrobenzene [cytosol] ⇌ acetylcholine [cytosol] + HCO3- [extracellular] + S-glutathionyl-2-4-dinitrobenzene [extracellular]
   Genes: SLC7A9 or SLCO1A2 or SLCO1B3
   Evidence: PMID 14579113
   MetaNetX MNXR106307

30. MAR01906
   acetylcholine [extracellular] + HCO3- [cytosol] + S-glutathionyl-ethacrynic acid [cytosol] ⇌ acetylcholine [cytosol] + HCO3- [extracellular] + S-glutathionyl-ethacrynic acid [extracellular]
   Genes: SLC7A9 or SLCO1A2 or SLCO1B3
   Evidence: PMID 14579113
   MetaNetX MNXR106308

31. MAR06216
   acetylcholine [extracellular] + GSH [cytosol] + HCO3- [cytosol] ⇌ acetylcholine [cytosol] + GSH [extracellular] + HCO3- [extracellular]
   Genes: SLCO1A2 and SLCO1B3
   Evidence: PMID 14579113
   MetaNetX MNXR106208

32. MAR06245
   acetylcholine [cytosol] ⇌ acetylcholine [extracellular]
   Genes: SLC22A2 or SLC22A3 or SLC22A1
   Evidence: PMID 12883891
   MetaNetX MNXR95267

33. MAR07681
   3 acetylcholine [cytosol] + 2 ATP [cytosol] + 2 H2O [cytosol] → 3 acetylcholine [extracellular] + 2 ADP [cytosol] + 2 H+ [cytosol] + 2 Pi [cytosol]
   Genes: SLC18A3
   MetaNetX MNXR95266

34. MAR08363
   acetylcholine [cytosol] ⇌ acetylcholine [nucleus]
   MetaNetX MNXR95267

35. Acetylcholine Secretion via Secretory Vesicle (ATP Driven) (MAR00058)
   acetylcholine [cytosol] + ATP [cytosol] + H2O [cytosol] → acetylcholine [extracellular] + ADP [cytosol] + H+ [cytosol] + Pi [cytosol]
   Genes: SLC18A3
   Evidence: PMID 12827358, 15383652
   MetaNetX MNXR95266

36. MAR04436
   GSH [cytosol] + HCO3- [cytosol] + histamine [extracellular] ⇌ GSH [extracellular] + HCO3- [extracellular] + histamine [cytosol]
   Genes: SLCO1A2 and SLCO1B3
   Evidence: PMID 14579113
   MetaNetX MNXR106205

37. MAR06060
   GSH [cytosol] + HCO3- [cytosol] + lithocholate [extracellular] ⇌ GSH [extracellular] + HCO3- [extracellular] + lithocholate [cytosol]
   Genes: SLCO1A2 and SLCO1B3
   Evidence: PMID 11076394, 11076396, 14579113
   MetaNetX MNXR106040

38. MAR06061
   GSH [cytosol] + HCO3- [cytosol] + taurolithocholate [extracellular] ⇌ GSH [extracellular] + HCO3- [extracellular] + taurolithocholate [cytosol]
   Genes: SLCO1A2 and SLCO1B3
   Evidence: PMID 11076394, 11076396, 14579113
   MetaNetX MNXR106041

39. MAR06062
   glycolithocholate [extracellular] + GSH [cytosol] + HCO3- [cytosol] ⇌ glycolithocholate [cytosol] + GSH [extracellular] + HCO3- [extracellular]
   Genes: SLCO1A2 and SLCO1B3
   Evidence: PMID 11076394, 11076396, 14579113
   MetaNetX MNXR106042

40. MAR06074
   glutathionyl-leukotriene C4 [cytosol] + glycolithocholate [extracellular] + HCO3- [cytosol] ⇌ glutathionyl-leukotriene C4 [extracellular] + glycolithocholate [cytosol] + HCO3- [extracellular]
   Genes: SLCO1A2 and SLCO1B3
   Evidence: PMID 11076394, 11076396, 14579113
   MetaNetX MNXR106069

41. MAR01907
   dopamine [extracellular] + glutathionyl-leukotriene C4 [cytosol] + HCO3- [cytosol] ⇌ dopamine [cytosol] + glutathionyl-leukotriene C4 [extracellular] + HCO3- [extracellular]
   Genes: SLC7A9 or SLCO1A2 or SLCO1B3
   Evidence: PMID 14579113
   MetaNetX MNXR106309

42. MAR01908
   dopamine [extracellular] + HCO3- [cytosol] + S-glutathionyl-2-4-dinitrobenzene [cytosol] ⇌ dopamine [cytosol] + HCO3- [extracellular] + S-glutathionyl-2-4-dinitrobenzene [extracellular]
   Genes: SLC7A9 or SLCO1A2 or SLCO1B3
   Evidence: PMID 14579113
   MetaNetX MNXR106310

43. MAR01909
   dopamine [extracellular] + HCO3- [cytosol] + S-glutathionyl-ethacrynic acid [cytosol] ⇌ dopamine [cytosol] + HCO3- [extracellular] + S-glutathionyl-ethacrynic acid [extracellular]
   Genes: SLC7A9 or SLCO1A2 or SLCO1B3
   Evidence: PMID 14579113
   MetaNetX MNXR106311

44. MAR06217
   dopamine [extracellular] + GSH [cytosol] + HCO3- [cytosol] ⇌ dopamine [cytosol] + GSH [extracellular] + HCO3- [extracellular]
   Genes: SLCO1A2 and SLCO1B3
   Evidence: PMID 14579113
   MetaNetX MNXR106209

45. MAR06732
   dopamine [cytosol] ⇌ dopamine [extracellular]
   Genes: SLC22A2 or SLC22A3 or SLC29A4 or SLC22A1
   Evidence: PMID 12883891
   MetaNetX MNXR97758

46. MAR06733
   dopamine [extracellular] + 2 Na+ [extracellular] → dopamine [cytosol] + 2 Na+ [cytosol]
   Genes: SLC6A2 or SLC6A3

47. MAR07636
   2 ATP [cytosol] + 3 dopamine [cytosol] + 2 H2O [cytosol] → 2 ADP [cytosol] + 3 dopamine [extracellular] + 2 H+ [cytosol] + 2 Pi [cytosol]
   Genes: SLC18A1 or SLC18A2
   MetaNetX MNXR97756

48. MAR09614
   dopamine [extracellular] + Na+ [extracellular] → dopamine [cytosol] + Na+ [cytosol]
   Genes: SLC6A3

49. Secretion of Dopamine via Secretory Vesicle (ATP Driven) (MAR00334), EC 2.1.1.6
   ATP [cytosol] + dopamine [cytosol] + H2O [cytosol] → ADP [cytosol] + dopamine [extracellular] + H+ [cytosol] + Pi [cytosol]
   Genes: SLC18A1 or SLC18A2
   Evidence: PMID 12827358, 15383652
   MetaNetX MNXR97756

50. Dopa Transport by Ent4 (MAR09878)
   dopamine [extracellular] + H+ [extracellular] ⇌ dopamine [cytosol] + H+ [cytosol]
   Genes: SLC29A4

51. MAR06063
   GSH [cytosol] + HCO3- [cytosol] + ursodeoxycholate [extracellular] ⇌ GSH [extracellular] + HCO3- [extracellular] + ursodeoxycholate [cytosol]
   Genes: SLCO1A2 and SLCO1B3
   Evidence: PMID 11076394, 11076396, 14579113
   MetaNetX MNXR106043

52. MAR06064
   GSH [cytosol] + HCO3- [cytosol] + tauroursodeoxycholate [extracellular] ⇌ GSH [extracellular] + HCO3- [extracellular] + tauroursodeoxycholate [cytosol]
   Genes: SLCO1A2 and SLCO1B3
   Evidence: PMID 11076394, 11076396, 14579113
   MetaNetX MNXR106044

53. MAR06065
   glycoursodeoxycholate [extracellular] + GSH [cytosol] + HCO3- [cytosol] ⇌ glycoursodeoxycholate [cytosol] + GSH [extracellular] + HCO3- [extracellular]
   Genes: SLCO1A2 and SLCO1B3
   Evidence: PMID 11076394, 11076396, 14579113
   MetaNetX MNXR106045

54. MAR06083
   glutathionyl-leukotriene C4 [cytosol] + glycoursodeoxycholate [extracellular] + HCO3- [cytosol] ⇌ glutathionyl-leukotriene C4 [extracellular] + glycoursodeoxycholate [cytosol] + HCO3- [extracellular]
   Genes: SLCO1A2 and SLCO1B3
   Evidence: PMID 11076394, 11076396, 14579113
   MetaNetX MNXR106078

55. MAR04433
   glutathionyl-leukotriene C4 [cytosol] + HCO3- [cytosol] + histamine [extracellular] ⇌ glutathionyl-leukotriene C4 [extracellular] + HCO3- [extracellular] + histamine [cytosol]
   Genes: SLCO1A2 and SLCO1B3
   Evidence: PMID 14579113
   MetaNetX MNXR106297

56. MAR06068
   glutathionyl-leukotriene C4 [cytosol] + HCO3- [cytosol] + lithocholate [extracellular] ⇌ glutathionyl-leukotriene C4 [extracellular] + HCO3- [extracellular] + lithocholate [cytosol]
   Genes: SLCO1A2 and SLCO1B3
   Evidence: PMID 11076394, 11076396, 14579113
   MetaNetX MNXR106063

57. MAR06071
   glutathionyl-leukotriene C4 [cytosol] + HCO3- [cytosol] + taurolithocholate [extracellular] ⇌ glutathionyl-leukotriene C4 [extracellular] + HCO3- [extracellular] + taurolithocholate [cytosol]
   Genes: SLCO1A2 and SLCO1B3
   Evidence: PMID 11076394, 11076396, 14579113
   MetaNetX MNXR106066

58. MAR06077
   glutathionyl-leukotriene C4 [cytosol] + HCO3- [cytosol] + ursodeoxycholate [extracellular] ⇌ glutathionyl-leukotriene C4 [extracellular] + HCO3- [extracellular] + ursodeoxycholate [cytosol]
   Genes: SLCO1A2 and SLCO1B3
   Evidence: PMID 11076394, 11076396, 14579113
   MetaNetX MNXR106072

59. MAR06080
   glutathionyl-leukotriene C4 [cytosol] + HCO3- [cytosol] + tauroursodeoxycholate [extracellular] ⇌ glutathionyl-leukotriene C4 [extracellular] + HCO3- [extracellular] + tauroursodeoxycholate [cytosol]
   Genes: SLCO1A2 and SLCO1B3
   Evidence: PMID 11076394, 11076396, 14579113
   MetaNetX MNXR106075

60. MAR06086
   glutathionyl-leukotriene C4 [cytosol] + HCO3- [cytosol] + sulfoglycolithocholate [extracellular] ⇌ glutathionyl-leukotriene C4 [extracellular] + HCO3- [extracellular] + sulfoglycolithocholate [cytosol]
   Genes: SLCO1A2 and SLCO1B3
   Evidence: PMID 11076394, 11076396, 14579113
   MetaNetX MNXR106081

61. MAR06089
   glutathionyl-leukotriene C4 [cytosol] + HCO3- [cytosol] + sulfotaurolithocholate [extracellular] ⇌ glutathionyl-leukotriene C4 [extracellular] + HCO3- [extracellular] + sulfotaurolithocholate [cytosol]
   Genes: SLCO1A2 and SLCO1B3
   Evidence: PMID 11076394, 11076396, 14579113
   MetaNetX MNXR106084

62. MAR06092
   glutathionyl-leukotriene C4 [cytosol] + HCO3- [cytosol] + sulfochenodeoxycholate [extracellular] ⇌ glutathionyl-leukotriene C4 [extracellular] + HCO3- [extracellular] + sulfochenodeoxycholate [cytosol]
   Genes: SLCO1A2 and SLCO1B3
   Evidence: PMID 11076394, 11076396, 14579113
   MetaNetX MNXR106087

63. MAR06108
   bilirubin [extracellular] + glutathionyl-leukotriene C4 [cytosol] + HCO3- [cytosol] ⇌ bilirubin [cytosol] + glutathionyl-leukotriene C4 [extracellular] + HCO3- [extracellular]
   Genes: SLCO1A2 and SLCO1B3
   Evidence: PMID 14579113, 11076396
   MetaNetX MNXR106100

64. MAR06095
   bilirubin [extracellular] + GSH [cytosol] + HCO3- [cytosol] ⇌ bilirubin [cytosol] + GSH [extracellular] + HCO3- [extracellular]
   Genes: SLCO1A2 and SLCO1B3
   Evidence: PMID 11076394, 11076396, 14579113
   MetaNetX MNXR106090

65. MAR06109
   bilirubin [extracellular] + HCO3- [cytosol] + S-glutathionyl-2-4-dinitrobenzene [cytosol] ⇌ bilirubin [cytosol] + HCO3- [extracellular] + S-glutathionyl-2-4-dinitrobenzene [extracellular]
   Genes: SLCO1A2 and SLCO1B3
   Evidence: PMID 14579113, 11076396
   MetaNetX MNXR106101

66. MAR06110
   bilirubin [extracellular] + HCO3- [cytosol] + S-glutathionyl-ethacrynic acid [cytosol] ⇌ bilirubin [cytosol] + HCO3- [extracellular] + S-glutathionyl-ethacrynic acid [extracellular]
   Genes: SLCO1A2 and SLCO1B3
   Evidence: PMID 14579113, 11076396
   MetaNetX MNXR106102

67. MAR04765
   bilirubin [cytosol] ⇌ bilirubin [endoplasmic reticulum]
   Evidence: PMID 12883891, 12856180, 11023036, 1554704, 18021224, 4553030, 793184, 8725559, 8781017, 12739169
   MetaNetX MNXR96262

68. MAR05004
   bilirubin [cytosol] + Na+ [cytosol] ⇌ bilirubin [endoplasmic reticulum] + Na+ [endoplasmic reticulum]
   Genes: CP
   Evidence: PMID 11023036, 1554704, 18021224, 4553030, 8725559
   MetaNetX MNXR105407

69. MAR01899
   HCO3- [cytosol] + noradrenaline [extracellular] + S-glutathionyl-2-4-dinitrobenzene [cytosol] ⇌ HCO3- [extracellular] + noradrenaline [cytosol] + S-glutathionyl-2-4-dinitrobenzene [extracellular]
   Genes: SLC7A9 or SLCO1A2 or SLCO1B3
   Evidence: PMID 14579113
   MetaNetX MNXR106301

70. MAR01900
   HCO3- [cytosol] + noradrenaline [extracellular] + S-glutathionyl-ethacrynic acid [cytosol] ⇌ HCO3- [extracellular] + noradrenaline [cytosol] + S-glutathionyl-ethacrynic acid [extracellular]
   Genes: SLC7A9 or SLCO1A2 or SLCO1B3
   Evidence: PMID 14579113
   MetaNetX MNXR106302

71. MAR01902
   HCO3- [cytosol] + serotonin [extracellular] + S-glutathionyl-2-4-dinitrobenzene [cytosol] ⇌ HCO3- [extracellular] + serotonin [cytosol] + S-glutathionyl-2-4-dinitrobenzene [extracellular]
   Genes: SLC7A9 or SLCO1A2 or SLCO1B3
   Evidence: PMID 14579113
   MetaNetX MNXR106304

72. MAR01903
   HCO3- [cytosol] + serotonin [extracellular] + S-glutathionyl-ethacrynic acid [cytosol] ⇌ HCO3- [extracellular] + serotonin [cytosol] + S-glutathionyl-ethacrynic acid [extracellular]
   Genes: SLC7A9 or SLCO1A2 or SLCO1B3
   Evidence: PMID 14579113
   MetaNetX MNXR106305

73. MAR04434
   HCO3- [cytosol] + histamine [extracellular] + S-glutathionyl-2-4-dinitrobenzene [cytosol] ⇌ HCO3- [extracellular] + histamine [cytosol] + S-glutathionyl-2-4-dinitrobenzene [extracellular]
   Genes: SLCO1A2 and SLCO1B3
   Evidence: PMID 14579113
   MetaNetX MNXR106298

74. MAR04435
   HCO3- [cytosol] + histamine [extracellular] + S-glutathionyl-ethacrynic acid [cytosol] ⇌ HCO3- [extracellular] + histamine [cytosol] + S-glutathionyl-ethacrynic acid [extracellular]
   Genes: SLCO1A2 and SLCO1B3
   Evidence: PMID 14579113
   MetaNetX MNXR106299

75. MAR06066
   GSH [cytosol] + HCO3- [cytosol] + sulfoglycolithocholate [extracellular] ⇌ GSH [extracellular] + HCO3- [extracellular] + sulfoglycolithocholate [cytosol]
   Genes: SLCO1A2 and SLCO1B3
   Evidence: PMID 11076394, 11076396, 14579113
   MetaNetX MNXR106046

76. MAR06067
   GSH [cytosol] + HCO3- [cytosol] + sulfotaurolithocholate [extracellular] ⇌ GSH [extracellular] + HCO3- [extracellular] + sulfotaurolithocholate [cytosol]
   Genes: SLCO1A2 and SLCO1B3
   Evidence: PMID 11076394, 11076396, 14579113
   MetaNetX MNXR106047

77. MAR06097
   GSH [cytosol] + HCO3- [cytosol] + thyroxine [extracellular] ⇌ GSH [extracellular] + HCO3- [extracellular] + thyroxine [cytosol]
   Genes: SLCO1A2 and SLCO1B3
   Evidence: PMID 11076394, 11076396, 14579113
   MetaNetX MNXR106091

78. MAR06099
   GSH [cytosol] + HCO3- [cytosol] + triiodothyronine [extracellular] ⇌ GSH [extracellular] + HCO3- [extracellular] + triiodothyronine [cytosol]
   Genes: SLCO1A2 and SLCO1B3
   Evidence: PMID 11076394, 11076396, 14579113
   MetaNetX MNXR106092

79. MAR06100
   GSH [cytosol] + HCO3- [cytosol] + reverse triiodthyronine [extracellular] ⇌ GSH [extracellular] + HCO3- [extracellular] + reverse triiodthyronine [cytosol]
   Genes: SLCO1A2 and SLCO1B3
   Evidence: PMID 11076394, 11076396, 14579113
   MetaNetX MNXR106093

80. MAR06102
   GSH [cytosol] + HCO3- [cytosol] + prostaglandin E2 [extracellular] ⇌ GSH [extracellular] + HCO3- [extracellular] + prostaglandin E2 [cytosol]
   Genes: SLCO1A2 and SLCO1B3
   Evidence: PMID 11076394, 11076396, 14579113
   MetaNetX MNXR106094

81. MAR06103
   GSH [cytosol] + HCO3- [cytosol] + leukotriene C4 [extracellular] ⇌ GSH [extracellular] + HCO3- [extracellular] + leukotriene C4 [cytosol]
   Genes: SLCO1B1
   Evidence: PMID 11076394, 11076396, 14579113
   MetaNetX MNXR106095

82. MAR06104
   bilirubin-bisglucuronoside [extracellular] + GSH [cytosol] + HCO3- [cytosol] ⇌ bilirubin-bisglucuronoside [cytosol] + GSH [extracellular] + HCO3- [extracellular]
   Genes: SLCO1B1
   Evidence: PMID 11076394, 11076396, 14579113
   MetaNetX MNXR106096

83. MAR06136
   bilirubin-bisglucuronoside [extracellular] + glutathionyl-leukotriene C4 [cytosol] + HCO3- [cytosol] ⇌ bilirubin-bisglucuronoside [cytosol] + glutathionyl-leukotriene C4 [extracellular] + HCO3- [extracellular]
   Genes: SLCO1B1
   Evidence: PMID 14579113, 11076396
   MetaNetX MNXR106127

84. MAR06137
   bilirubin-bisglucuronoside [extracellular] + HCO3- [cytosol] + S-glutathionyl-2-4-dinitrobenzene [cytosol] ⇌ bilirubin-bisglucuronoside [cytosol] + HCO3- [extracellular] + S-glutathionyl-2-4-dinitrobenzene [extracellular]
   Genes: SLCO1B1
   Evidence: PMID 14579113, 11076396
   MetaNetX MNXR106128

85. MAR06138
   bilirubin-bisglucuronoside [extracellular] + HCO3- [cytosol] + S-glutathionyl-ethacrynic acid [cytosol] ⇌ bilirubin-bisglucuronoside [cytosol] + HCO3- [extracellular] + S-glutathionyl-ethacrynic acid [extracellular]
   Genes: SLCO1B1
   Evidence: PMID 14579113, 11076396
   MetaNetX MNXR106129

86. MAR06250
   bilirubin-bisglucuronoside [cytosol] ⇌ bilirubin-bisglucuronoside [extracellular]
   Genes: SLC22A10
   Evidence: PMID 12883891, 12856180, 11023036, 1554704, 18021224, 4553030, 793184, 8725559, 8781017, 12739169
   MetaNetX MNXR96253

87. MAR08631
   bilirubin-bisglucuronoside [extracellular] + HCO3- [cytosol] → bilirubin-bisglucuronoside [cytosol] + HCO3- [extracellular]
   Genes: SLCO1B1
   MetaNetX MNXR96251

88. Glucuronidated Compound Transport (MAR00089)
   bilirubin-bisglucuronoside [cytosol] ⇌ bilirubin-bisglucuronoside [endoplasmic reticulum]
   MetaNetX MNXR96253

89. MAR01895
   ATP [endoplasmic reticulum] + bilirubin-bisglucuronoside [endoplasmic reticulum] + H2O [endoplasmic reticulum] → ADP [endoplasmic reticulum] + bilirubin-bisglucuronoside [extracellular] + H+ [endoplasmic reticulum] + Pi [endoplasmic reticulum]
   Genes: ABCC2 or ABCC1 or ABCC3
   Evidence: PMID 16983557, 16847695
   MetaNetX MNXR96252

90. MAR06069
   HCO3- [cytosol] + lithocholate [extracellular] + S-glutathionyl-2-4-dinitrobenzene [cytosol] ⇌ HCO3- [extracellular] + lithocholate [cytosol] + S-glutathionyl-2-4-dinitrobenzene [extracellular]
   Genes: SLCO1A2 and SLCO1B3
   Evidence: PMID 11076394, 11076396, 14579113
   MetaNetX MNXR106064

91. MAR06070
   HCO3- [cytosol] + lithocholate [extracellular] + S-glutathionyl-ethacrynic acid [cytosol] ⇌ HCO3- [extracellular] + lithocholate [cytosol] + S-glutathionyl-ethacrynic acid [extracellular]
   Genes: SLCO1A2 and SLCO1B3
   Evidence: PMID 11076394, 11076396, 14579113
   MetaNetX MNXR106065

92. MAR06072
   HCO3- [cytosol] + S-glutathionyl-2-4-dinitrobenzene [cytosol] + taurolithocholate [extracellular] ⇌ HCO3- [extracellular] + S-glutathionyl-2-4-dinitrobenzene [extracellular] + taurolithocholate [cytosol]
   Genes: SLCO1A2 and SLCO1B3
   Evidence: PMID 11076394, 11076396, 14579113
   MetaNetX MNXR106067

93. MAR06073
   HCO3- [cytosol] + S-glutathionyl-ethacrynic acid [cytosol] + taurolithocholate [extracellular] ⇌ HCO3- [extracellular] + S-glutathionyl-ethacrynic acid [extracellular] + taurolithocholate [cytosol]
   Genes: SLCO1A2 and SLCO1B3
   Evidence: PMID 11076394, 11076396, 14579113
   MetaNetX MNXR106068

94. MAR06075
   glycolithocholate [extracellular] + HCO3- [cytosol] + S-glutathionyl-2-4-dinitrobenzene [cytosol] ⇌ glycolithocholate [cytosol] + HCO3- [extracellular] + S-glutathionyl-2-4-dinitrobenzene [extracellular]
   Genes: SLCO1A2 and SLCO1B3
   Evidence: PMID 11076394, 11076396, 14579113
   MetaNetX MNXR106070

95. MAR06076
   glycolithocholate [extracellular] + HCO3- [cytosol] + S-glutathionyl-ethacrynic acid [cytosol] ⇌ glycolithocholate [cytosol] + HCO3- [extracellular] + S-glutathionyl-ethacrynic acid [extracellular]
   Genes: SLCO1A2 and SLCO1B3
   Evidence: PMID 11076394, 11076396, 14579113
   MetaNetX MNXR106071

96. MAR06078
   HCO3- [cytosol] + S-glutathionyl-2-4-dinitrobenzene [cytosol] + ursodeoxycholate [extracellular] ⇌ HCO3- [extracellular] + S-glutathionyl-2-4-dinitrobenzene [extracellular] + ursodeoxycholate [cytosol]
   Genes: SLCO1A2 and SLCO1B3
   Evidence: PMID 11076394, 11076396, 14579113
   MetaNetX MNXR106073

97. MAR06079
   HCO3- [cytosol] + S-glutathionyl-ethacrynic acid [cytosol] + ursodeoxycholate [extracellular] ⇌ HCO3- [extracellular] + S-glutathionyl-ethacrynic acid [extracellular] + ursodeoxycholate [cytosol]
   Genes: SLCO1A2 and SLCO1B3
   Evidence: PMID 11076394, 11076396, 14579113
   MetaNetX MNXR106074

98. MAR06081
   HCO3- [cytosol] + S-glutathionyl-2-4-dinitrobenzene [cytosol] + tauroursodeoxycholate [extracellular] ⇌ HCO3- [extracellular] + S-glutathionyl-2-4-dinitrobenzene [extracellular] + tauroursodeoxycholate [cytosol]
   Genes: SLCO1A2 and SLCO1B3
   Evidence: PMID 11076394, 11076396, 14579113
   MetaNetX MNXR106076

99. MAR06082
   HCO3- [cytosol] + S-glutathionyl-ethacrynic acid [cytosol] + tauroursodeoxycholate [extracellular] ⇌ HCO3- [extracellular] + S-glutathionyl-ethacrynic acid [extracellular] + tauroursodeoxycholate [cytosol]
   Genes: SLCO1A2 and SLCO1B3
   Evidence: PMID 11076394, 11076396, 14579113
   MetaNetX MNXR106077

100. MAR06084
   glycoursodeoxycholate [extracellular] + HCO3- [cytosol] + S-glutathionyl-2-4-dinitrobenzene [cytosol] ⇌ glycoursodeoxycholate [cytosol] + HCO3- [extracellular] + S-glutathionyl-2-4-dinitrobenzene [extracellular]
   Genes: SLCO1A2 and SLCO1B3
   Evidence: PMID 11076394, 11076396, 14579113
   MetaNetX MNXR106079

101. MAR06085
   glycoursodeoxycholate [extracellular] + HCO3- [cytosol] + S-glutathionyl-ethacrynic acid [cytosol] ⇌ glycoursodeoxycholate [cytosol] + HCO3- [extracellular] + S-glutathionyl-ethacrynic acid [extracellular]
   Genes: SLCO1A2 and SLCO1B3
   Evidence: PMID 11076394, 11076396, 14579113
   MetaNetX MNXR106080

102. MAR06087
   HCO3- [cytosol] + S-glutathionyl-2-4-dinitrobenzene [cytosol] + sulfoglycolithocholate [extracellular] ⇌ HCO3- [extracellular] + S-glutathionyl-2-4-dinitrobenzene [extracellular] + sulfoglycolithocholate [cytosol]
   Genes: SLCO1A2 and SLCO1B3
   Evidence: PMID 11076394, 11076396, 14579113
   MetaNetX MNXR106082

103. MAR06088
   HCO3- [cytosol] + S-glutathionyl-ethacrynic acid [cytosol] + sulfoglycolithocholate [extracellular] ⇌ HCO3- [extracellular] + S-glutathionyl-ethacrynic acid [extracellular] + sulfoglycolithocholate [cytosol]
   Genes: SLCO1A2 and SLCO1B3
   Evidence: PMID 11076394, 11076396, 14579113
   MetaNetX MNXR106083

104. MAR06090
   HCO3- [cytosol] + S-glutathionyl-2-4-dinitrobenzene [cytosol] + sulfotaurolithocholate [extracellular] ⇌ HCO3- [extracellular] + S-glutathionyl-2-4-dinitrobenzene [extracellular] + sulfotaurolithocholate [cytosol]
   Genes: SLCO1A2 and SLCO1B3
   Evidence: PMID 11076394, 11076396, 14579113
   MetaNetX MNXR106085

105. MAR06091
   HCO3- [cytosol] + S-glutathionyl-ethacrynic acid [cytosol] + sulfotaurolithocholate [extracellular] ⇌ HCO3- [extracellular] + S-glutathionyl-ethacrynic acid [extracellular] + sulfotaurolithocholate [cytosol]
   Genes: SLCO1A2 and SLCO1B3
   Evidence: PMID 11076394, 11076396, 14579113
   MetaNetX MNXR106086

106. MAR06093
   HCO3- [cytosol] + S-glutathionyl-2-4-dinitrobenzene [cytosol] + sulfochenodeoxycholate [extracellular] ⇌ HCO3- [extracellular] + S-glutathionyl-2-4-dinitrobenzene [extracellular] + sulfochenodeoxycholate [cytosol]
   Genes: SLCO1A2 and SLCO1B3
   Evidence: PMID 11076394, 11076396, 14579113
   MetaNetX MNXR106088

107. MAR06094
   HCO3- [cytosol] + S-glutathionyl-ethacrynic acid [cytosol] + sulfochenodeoxycholate [extracellular] ⇌ HCO3- [extracellular] + S-glutathionyl-ethacrynic acid [extracellular] + sulfochenodeoxycholate [cytosol]
   Genes: SLCO1A2 and SLCO1B3
   Evidence: PMID 11076394, 11076396, 14579113
   MetaNetX MNXR106089

108. MAR06105
   GSH [cytosol] + HCO3- [cytosol] + thromboxane B2 [extracellular] ⇌ GSH [extracellular] + HCO3- [extracellular] + thromboxane B2 [cytosol]
   Genes: SLCO1B1
   Evidence: PMID 11076394, 11076396, 14579113
   MetaNetX MNXR106097

109. MAR06106
   GSH [cytosol] + HCO3- [cytosol] + leukotriene E4 [extracellular] ⇌ GSH [extracellular] + HCO3- [extracellular] + leukotriene E4 [cytosol]
   Genes: SLCO1B1
   Evidence: PMID 11076394, 11076396, 14579113
   MetaNetX MNXR106098

110. MAR06107
   bilirubin-monoglucuronoside [extracellular] + GSH [cytosol] + HCO3- [cytosol] ⇌ bilirubin-monoglucuronoside [cytosol] + GSH [extracellular] + HCO3- [extracellular]
   Genes: SLCO1B1
   Evidence: PMID 11076394, 11076396, 14579113
   MetaNetX MNXR106099

111. MAR06160
   bilirubin-monoglucuronoside [extracellular] + glutathionyl-leukotriene C4 [cytosol] + HCO3- [cytosol] ⇌ bilirubin-monoglucuronoside [cytosol] + glutathionyl-leukotriene C4 [extracellular] + HCO3- [extracellular]
   Genes: SLCO1B1
   Evidence: PMID 14579113, 11076396
   MetaNetX MNXR106151

112. MAR06161
   bilirubin-monoglucuronoside [extracellular] + HCO3- [cytosol] + S-glutathionyl-2-4-dinitrobenzene [cytosol] ⇌ bilirubin-monoglucuronoside [cytosol] + HCO3- [extracellular] + S-glutathionyl-2-4-dinitrobenzene [extracellular]
   Genes: SLCO1B1
   Evidence: PMID 14579113, 11076396
   MetaNetX MNXR106152

113. MAR06162
   bilirubin-monoglucuronoside [extracellular] + HCO3- [cytosol] + S-glutathionyl-ethacrynic acid [cytosol] ⇌ bilirubin-monoglucuronoside [cytosol] + HCO3- [extracellular] + S-glutathionyl-ethacrynic acid [extracellular]
   Genes: SLCO1B1
   Evidence: PMID 14579113, 11076396
   MetaNetX MNXR106153

114. MAR06258
   bilirubin-monoglucuronoside [cytosol] ⇌ bilirubin-monoglucuronoside [extracellular]
   Genes: SLC22A10
   Evidence: PMID 12883891, 12856180, 11023036, 1554704, 18021224, 4553030, 793184, 8725559, 8781017, 12739169
   MetaNetX MNXR96257

115. MAR08632
   bilirubin-monoglucuronoside [extracellular] + HCO3- [cytosol] → bilirubin-monoglucuronoside [cytosol] + HCO3- [extracellular]
   Genes: SLCO1B3 or SLCO1B1
   MetaNetX MNXR96255

116. MAR08633
   ATP [cytosol] + bilirubin-monoglucuronoside [cytosol] + H2O [cytosol] → ADP [cytosol] + bilirubin-monoglucuronoside [extracellular] + H+ [cytosol] + Pi [cytosol]
   Genes: ABCC1
   MetaNetX MNXR96256

117. Glucuronidated Compound Transport (MAR00090)
   bilirubin-monoglucuronoside [cytosol] ⇌ bilirubin-monoglucuronoside [endoplasmic reticulum]
   MetaNetX MNXR96257

118. MAR01897
   ATP [endoplasmic reticulum] + bilirubin-monoglucuronoside [endoplasmic reticulum] + H2O [endoplasmic reticulum] → ADP [endoplasmic reticulum] + bilirubin-monoglucuronoside [extracellular] + H+ [endoplasmic reticulum] + Pi [endoplasmic reticulum]
   Genes: ABCC2 or ABCC1
   Evidence: PMID 16983557, 16847695

119. MAR06111
   glutathionyl-leukotriene C4 [cytosol] + HCO3- [cytosol] + thyroxine [extracellular] ⇌ glutathionyl-leukotriene C4 [extracellular] + HCO3- [extracellular] + thyroxine [cytosol]
   Genes: SLCO1A2 and SLCO1B3
   Evidence: PMID 14579113, 11076396
   MetaNetX MNXR106103

120. MAR06114
   glutathionyl-leukotriene C4 [cytosol] + HCO3- [cytosol] + triiodothyronine [extracellular] ⇌ glutathionyl-leukotriene C4 [extracellular] + HCO3- [extracellular] + triiodothyronine [cytosol]
   Genes: SLCO1A2 and SLCO1B3
   Evidence: PMID 14579113, 11076396
   MetaNetX MNXR106106

121. MAR06117
   glutathionyl-leukotriene C4 [cytosol] + HCO3- [cytosol] + reverse triiodthyronine [extracellular] ⇌ glutathionyl-leukotriene C4 [extracellular] + HCO3- [extracellular] + reverse triiodthyronine [cytosol]
   Genes: SLCO1A2 and SLCO1B3
   Evidence: PMID 14579113, 11076396
   MetaNetX MNXR106109

122. MAR06120
   glutathionyl-leukotriene C4 [cytosol] + HCO3- [cytosol] + prostaglandin E2 [extracellular] ⇌ glutathionyl-leukotriene C4 [extracellular] + HCO3- [extracellular] + prostaglandin E2 [cytosol]
   Genes: SLCO1A2 and SLCO1B3
   Evidence: PMID 14579113, 11076396
   MetaNetX MNXR106112

123. MAR06123
   arachidonate [extracellular] + glutathionyl-leukotriene C4 [cytosol] + HCO3- [cytosol] ⇌ arachidonate [cytosol] + glutathionyl-leukotriene C4 [extracellular] + HCO3- [extracellular]
   Genes: SLCO1B1
   Evidence: PMID 14579113, 11076396
   MetaNetX MNXR106115

124. MAR00411
   arachidonate [cytosol] + ATP [cytosol] + H2O [cytosol] → ADP [cytosol] + arachidonate [extracellular] + H+ [cytosol] + Pi [cytosol]
   Genes: ABCA1
   Evidence: PMID 16858612
   MetaNetX MNXR105486

125. MAR00016
   0.0001 (10Z)-heptadecenoic acid + 0.0023 (11Z,14Z)-eicosadienoic acid + 0.0003 (11Z,14Z,17Z)-eicosatrienoic acid + 0.0002 (13Z)-eicosenoic acid + 0.003 (13Z)-octadecenoic acid + 0.0001 (13Z,16Z)-docosadienoic acid + 0.0001 (4Z,7Z,10Z,13Z,16Z)-DPA + 0.0001 (6Z,9Z)-octadecadienoic acid + 0.0001 (6Z,9Z,12Z,15Z,18Z)-TPA + 0.0001 (6Z,9Z,12Z,15Z,18Z,21Z)-THA + 0.0001 (7Z)-octadecenoic acid + 0.0004 (7Z)-tetradecenoic acid + 0.0023 (9E)-tetradecenoic acid + 0.0001 (9Z,12Z,15Z,18Z)-TTA + 0.0001 (9Z,12Z,15Z,18Z,21Z)-TPA + 0.0001 10,13,16,19-docosatetraenoic acid + 0.0001 10,13,16-docosatriynoic acid + 0.0001 12,15,18,21-tetracosatetraenoic acid + 0.0001 13,16,19-docosatrienoic acid + 0.0045 7-palmitoleic acid + 0.0002 8,11-eicosadienoic acid + 0.001 9-eicosenoic acid + 0.0037 9-heptadecylenic acid + 0.0008 adrenic acid + 0.0051 arachidonate + 0.0002 behenic acid + 0.0001 cerotic acid + 0.0001 cis-cetoleic acid + 0.0002 cis-erucic acid + 0.0046 cis-gondoic acid + 0.0204 cis-vaccenic acid + 0.0012 DHA + 0.0021 dihomo-gamma-linolenate + 0.0009 DPA + 0.0009 eicosanoate + 0.0001 elaidate + 0.0009 EPA + 0.0005 gamma-linolenate + 0.0001 henicosanoic acid + 0.0061 lauric acid + 0.0001 lignocerate + 0.1573 linoleate + 0.0073 linolenate + 0.0001 margaric acid + 0.0001 mead acid + 0.035 myristic acid + 0.0001 nervonic acid + 0.0001 nonadecylic acid + 0.383 oleate + 0.0004 omega-3-arachidonic acid + 0.2478 palmitate + 0.0395 palmitolate + 0.0039 pentadecylic acid + 0.0001 physeteric acid + 0.0613 stearate + 0.0001 stearidonic acid + 0.0001 tricosanoic acid + 0.0001 tridecylic acid + 0.0001 ximenic acid → NEFA blood pool out  (extracellular)

126. MAR00408
   arachidonate [extracellular] → arachidonate [cytosol]
   Genes: SLC27A6 or FABP3 or SLC27A1 or CD36 or SLC27A3 or FABP2 or FABP1 or FABP7 or FABP5 or SLC27A4 or FABP6 or FABP4 or FABP12 or FABP9
   Evidence: PMID 12883891, 12856180, 11023036, 1554704, 18021224, 4553030, 793184, 8725559, 8781017, 12739169
   MetaNetX MNXR95918

127. MAR06124
   arachidonate [extracellular] + HCO3- [cytosol] + S-glutathionyl-2-4-dinitrobenzene [cytosol] ⇌ arachidonate [cytosol] + HCO3- [extracellular] + S-glutathionyl-2-4-dinitrobenzene [extracellular]
   Genes: SLCO1B1
   Evidence: PMID 14579113, 11076396
   MetaNetX MNXR106116

128. MAR06125
   arachidonate [extracellular] + HCO3- [cytosol] + S-glutathionyl-ethacrynic acid [cytosol] ⇌ arachidonate [cytosol] + HCO3- [extracellular] + S-glutathionyl-ethacrynic acid [extracellular]
   Genes: SLCO1B1
   Evidence: PMID 14579113, 11076396
   MetaNetX MNXR106117

129. MAR06218
   arachidonate [extracellular] + GSH [cytosol] + HCO3- [cytosol] ⇌ arachidonate [cytosol] + GSH [extracellular] + HCO3- [extracellular]
   Genes: SLCO2A1
   Evidence: PMID 11076394, 11076396, 14579113
   MetaNetX MNXR106210

130. MAR00984
   arachidonate [cytosol] ⇌ arachidonate [nucleus]

131. Intracellular Transport (MAR00078)
   arachidonate [cytosol] ⇌ arachidonate [endoplasmic reticulum]
   MetaNetX MNXR95918

132. Utilized Transport (MAR02427)
   arachidonate [cytosol] + L-carnitine [endoplasmic reticulum] ⇌ arachidonate [endoplasmic reticulum] + L-carnitine [cytosol]
   Evidence: PMID 17466261
   MetaNetX MNXR106317

133. MAR08676
   L-carnitine [cytosol] ⇌ L-carnitine [extracellular]
   Genes: SLC22A4 or SLC22A5
   MetaNetX MNXR96910

134. MAR08677
   L-carnitine [extracellular] + Na+ [extracellular] → L-carnitine [cytosol] + Na+ [cytosol]
   Genes: SLC22A16 or SLC22A15 or SLC22A5
   MetaNetX MNXR96433

135. MAR00158
   butyryl-CoA [mitochondria] + L-carnitine [cytosol] ⇌ butyryl-CoA [cytosol] + L-carnitine [mitochondria]
   Genes: ELOVL5 or AGPAT4 or PNPLA3 or TAFAZZIN or LPCAT3 or LPGAT1 or MBOAT7 or ESCO1 or MBOAT2 or EGFR or OXSM or AGPAT3 or SLC33A1 or ELOVL6 or ESCO2 or LPCAT4 or HYAL3 or ELOVL2
   Evidence: PMID 14598172, 6361812, 8132483
   MetaNetX MNXR105470

136. MAR00157
   butyryl-CoA [cytosol] → butyryl-CoA [mitochondria]

137. Transport of Hexadecenoate (N-C16:1) via Carnitine Antiport, Mitochondrial (MAR11304), EC 2.7.1.91
   L-carnitine [mitochondria] + palmitolate [cytosol] ⇌ L-carnitine [cytosol] + palmitolate [mitochondria]
   Evidence: PMID 22041191

138. MAR02590
   L-carnitine [cytosol] → L-carnitine [mitochondria]
   Genes: SLC25A20 or SLC22A5
   Evidence: PMID 10460205, 1296165, 16288981, 17466261, 2199597, 6219439, 6361812, 8353366
   MetaNetX MNXR95412

139. MAR03026
   L-carnitine [cytosol] ⇌ L-carnitine [peroxisome]
   Genes: SLC22A5
   Evidence: PMID 10460205, 1296165, 16288981, 17466261, 2199597, 6219439, 6361812, 8353366